Phenylalanine metabolism in Streptococcus pneumoniae Hungary19A 6
Subsystem of AGORA2 Streptococcus pneumoniae Hungary19A 6, a genome-scale metabolic model of Streptococcus pneumoniae Hungary19A 6, version 2.01. It holds 11 reactions and 12 genes.

1. 3-deoxy-D-arabino-heptulosonate 7-phosphate synthetase, EC 4.1.2.15
   D-Erythrose 4-phosphate + H2O + Phosphoenolpyruvate => 2-Dehydro-3-deoxy-D-arabino-heptonate 7-phosphate + phosphate  (cytosol)
   Genes: unknown gene and (SPH_RS08800 or SPH_RS08795) and unknown gene

2. 3-dehydroquinate synthase, EC 4.2.3.4
   2-Dehydro-3-deoxy-D-arabino-heptonate 7-phosphate => 3-Dehydroquinate + phosphate  (cytosol)
   Genes: SPH_RS07285

3. 3-dehydroquinate dehydratase, irreversible, EC 4.2.1.10
   3-Dehydroquinate => 3-Dehydroshikimate + H2O  (cytosol)
   Genes: SPH_RS07295

4. shikimate dehydrogenase, EC 1.1.1.25
   3-Dehydroshikimate + H+ + NADPH <=> NADP+ + Shikimate  (cytosol)
   Genes: SPH_RS07290

5. shikimate kinase, EC 2.7.1.71
   ATP + Shikimate => ADP + H+ + Shikimate 5-phosphate  (cytosol)
   Genes: 487214.5.1502_1.peg

6. 3-phosphoshikimate 1-carboxyvinyltransferase, EC 2.5.1.19
   Phosphoenolpyruvate + Shikimate 5-phosphate <=> 5-O-(1-Carboxyvinyl)-3-phosphoshikimate + phosphate  (cytosol)
   Genes: 487214.5.1503.peg

7. chorismate synthase, EC 4.2.3.5
   5-O-(1-Carboxyvinyl)-3-phosphoshikimate => chorismate + phosphate  (cytosol)
   Genes: 487214.5.1506_9.peg

8. chorismate mutase, EC 5.4.99.5
   chorismate => Prephenate  (cytosol)
   Genes: 487214.5.1435_10.peg

9. L-arogenate:2-oxoglutarate aminotransferase, EC 2.6.1.57
   L-Arogenate + Oxaloacetate <=> L-aspartate + Prephenate  (cytosol)
   Genes: 487214.5.123_18.peg or 487214.5.1661_21.peg

10. prephenate dehydratase, EC 4.2.1.51
   H+ + Prephenate => CO2 + H2O + keto-phenylpyruvate  (cytosol)
   Genes: 487214.5.1501_13.peg

11. Phenylalanine Transaminase, EC 2.6.1.1, 2.6.1.42, 2.6.1.5, 2.6.1.57, 2.6.1.58, 2.6.1.9
   2-Oxoglutarate + L-phenylalanine <=> L-glutamate + keto-phenylpyruvate  (cytosol)
   Genes: 487214.5.123_18.peg or 487214.5.1661_21.peg